One subsystem of Generated by homology with MetaCyc database (JunGeng/Microbiota-D3), a genome-scale metabolic model of Streptococcus sp. M143: 4 reactions and 3 genes.

reaction | equation | compartment | EC | gene rule | PMID
alcohol dehydrogenase;ethanol dehydrogenase;NAD-dependent alcohol dehydrogenase;ethanol:NAD+ oxidoreductase | ethanol + NAD+ ⇌ acetaldehyde + NADH + H+ | system | 1.1.1.1 | WP_000763944.1 | -
acetaldehyde dehydrogenase (acylating);acetaldehyde dehydrogenase (acetylating);acylating aldehyde dehydrogenase | acetaldehyde + CoA + NAD+ ⇌ acetyl-CoA + NADH + H+ | system | 1.2.1.10 | WP_000763944.1 | -
phosphate acetyltransferase;phosphotransacetylase | acetyl-CoA + phosphate ⇌ acetyl phosphate + CoA | system | 2.3.1.8 | WP_000451592.1 | -
acetate kinase | acetate + ATP ⇌ acetyl phosphate + ADP | system | 2.7.2.1 | WP_000167782.1 | -

Genes: WP_000763944.1, WP_000167782.1, WP_000451592.1

Subsystem: ethanolamine utilization